One subsystem of Path2Models BMID000000141106, a genome-scale metabolic model of Shewanella woodyi (strain ATCC 51908 / MS32): 7 reactions and 16 genes.
The model assigns no subsystems; reactions are grouped by the KEGG pathway of their KEGG reaction, so a group may be only a fragment of its pathway. Arrows are two-way because the pipeline did not curate directions.

- pyruvate + propanal <=> 4-hydroxy-2-oxohexanoate in the intracellular. R05298 (EC 4.1.3.-, 4.1.3.39), encoded by Swoo_1390 or MetaCyc_GI2C_1413_MONOMER.
- 2-Hydroxy-cis-hex-2,4-dienoate + H2O <=> 4-hydroxy-2-oxohexanoate in the intracellular. R05297 (EC 4.2.1.132, 4.2.1.80), encoded by MetaCyc_GI2C_1415_MONOMER.
- H(+) + 5-methyl-2-oxo-3-hexene-1,6-dioate <=> CO(2) + 2-Hydroxy-cis-hex-2,4-dienoate in the intracellular. 2-Oxo-5-methyl-cis-muconate carboxy-lyase (EC 4.1.1.77), encoded by Swoo_1392 or Swoo_1406.
- H2O + 2-Hydroxy-2,4-pentadienoate <=> 4-hydroxy-2-oxopentanoate in the intracellular. R02601 (EC 4.2.1.-, 4.2.1.80), encoded by MetaCyc_GI2C_1415_MONOMER.
- pyruvate + acetaldehyde <=> 4-hydroxy-2-oxopentanoate in the intracellular. 4-hydroxy-2-oxopentanoate pyruvate-lyase (acetaldehyde-forming) (EC 4.1.3.39), encoded by Swoo_1390 or MetaCyc_GI2C_1413_MONOMER.
- H(+) + NADH(2-) + acetyl-CoA(4-) <=> CoA + acetaldehyde + NAD(+) in the intracellular. acetaldehyde:NAD+ oxidoreductase (CoA-acetylating) (EC 1.2.1.10), encoded by Swoo_1391 or Swoo_2241 or MetaCyc_GI2C_232_MONOMER or MetaCyc_GI2C_830_MONOMER or MetaCyc_GI2C_1132_MONOMER or MetaCyc_GI2C_1414_MONOMER or MetaCyc_GI2C_2148_MONOMER or MetaCyc_GI2C_2307_MONOMER or MetaCyc_GI2C_2922_MONOMER or MetaCyc_GI2C_4198_MONOMER.
- H2O + 2-Hydroxy-5-methyl-cis,cis-muconic semialdehyde + NAD(+) <=> H(+) + H(+) + NADH(2-) + 2-Hydroxy-5-methyl-cis,cis-muconate in the intracellular. 2-hydroxy-5-methyl-cis,cis-muconic semialdehyde:NAD+ 6-oxidoreductase (EC 1.2.1.32), encoded by Swoo_1410.

Genes: Swoo_1390, MetaCyc_GI2C_1413_MONOMER, Swoo_1391, Swoo_2241, MetaCyc_GI2C_232_MONOMER, MetaCyc_GI2C_830_MONOMER, MetaCyc_GI2C_1132_MONOMER, MetaCyc_GI2C_1414_MONOMER, MetaCyc_GI2C_2148_MONOMER, MetaCyc_GI2C_2307_MONOMER, MetaCyc_GI2C_2922_MONOMER, MetaCyc_GI2C_4198_MONOMER, Swoo_1410, Swoo_1392, Swoo_1406, MetaCyc_GI2C_1415_MONOMER

Subsystem: Xylene degradation